AGORA2 Enterobacter cloacae subsp cloacae 08XA1: Flavonoid, isoflavonoid, and polyphenol metabolism
Organism: Enterobacter cloacae subsp cloacae 08XA1
24 reactions and 22 genes.

1. S-Adenosyl-L-methionine:zymosterol C-methyltransferase
   S-Adenosyl-L-methionine + zymosterol ⇌ S-Adenosyl-L-homocysteine + Fecosterol + H+  (cytosol)
   Genes: A965_RS0105220 or WP_017382849.1

2. S-Adenosyl-L-methionine: Cycloartenol Methyltransferase
   S-Adenosyl-L-methionine + Cycloartenol ⇌ 24-Methylenecycloartanol + S-Adenosyl-L-homocysteine + H+  (cytosol)
   Genes: A965_RS0105220 or WP_017382849.1

3. S-Adenosyl-L-methionine:cytochrome-c-L-lysine N6-methyltransferase
   Protein N6,N6-dimethyl-L-lysine + S-Adenosyl-L-methionine ⇌ Protein N6,N6,N6-trimethyl-L-lysine + S-Adenosyl-L-homocysteine  (cytosol)
   Genes: A965_RS0109505

4. S-Adenosyl-L-methionine:calmodulin-L-lysine N6-methyltransferase
   S-Adenosyl-L-methionine + Calmodulin L-lysine ⇌ S-Adenosyl-L-homocysteine + Calmodulin N6-methyl-L-lysine + H+  (cytosol)
   Genes: A965_RS0109505

5. S-adenosyl-L-methionine:16-methoxy-2,3-dihydro-3-hydroxytabersonine N-methyltransferase
   16-Methoxy-2,3-dihydro-3-hydroxytabersonine + S-Adenosyl-L-methionine ⇌ S-Adenosyl-L-homocysteine + Deacetoxyvindoline + H+  (cytosol)
   Genes: WP_015572705.1 or A965_RS0112980

6. S-Adenosyl-L-methionine:5,7,4-trihydroxyflavone 4-O-methyltransferase
   S-Adenosyl-L-methionine + Apigenin ⇌ Acacetin + S-Adenosyl-L-homocysteine + H+  (cytosol)
   Genes: A965_RS0120425 or WP_017384609.1

7. Deoxylimonate A-ring-lactonohydrolase
   Deoxylimonate + H2O ⇌ Deoxylimononic acid D-ring-lactone + H+  (cytosol)
   Genes: WP_015570002.1

8. hydroxycinnamoyl-CoA:anthocyanidin 3,5-diglucoside 5-O-glucoside-6-O-hydroxycinnamoyltransferase
   Caffeoyl-CoA + Pelargonidin 3,5-di-beta-D-glucoside ⇌ CoA + H+ + Pelargonidin 3-glucoside 5-caffeoylglucoside  (cytosol)
   Genes: A965_RS0112225

9. hydroxycinnamoyl-CoA:anthocyanidin 3,5-diglucoside 5-O-glucoside-6-O-hydroxycinnamoyltransferase
   Caffeoyl-CoA + Delphinidin 3,5-diglucoside ⇌ CoA + Delphinidin 3-glucoside 5-caffoyl-glucoside + H+  (cytosol)
   Genes: A965_RS0112225

10. hydroxycinnamoyl-CoA:anthocyanidin 3,5-diglucoside 5-O-glucoside-6-O-hydroxycinnamoyltransferase
   4-coumaroyl-CoA(4-) + Pelargonidin 3,5-di-beta-D-glucoside ⇌ Pelargonidin 3-O-beta-D-glucoside 5-O-(6-coumaroyl-beta-D-glucoside) + CoA  (cytosol)
   Genes: A965_RS0112225

11. hydroxycinnamoyl-CoA:anthocyanidin 3,5-diglucoside 5-O-glucoside-6-O-hydroxycinnamoyltransferase
   4-coumaroyl-CoA(4-) + Delphinidin 3,5-diglucoside ⇌ Delphinidin 3-O-beta-D-glucoside 5-O-(6-coumaroyl-beta-D-glucoside) + CoA  (cytosol)
   Genes: A965_RS0112225

12. hydroxycinnamoyl-CoA:anthocyanidin 3,5-diglucoside 5-O-glucoside-6-O-hydroxycinnamoyltransferase
   Caffeoyl-CoA + Cyanin ⇌ Cyanidin 3-glucoside 5-caffeoylglucoside + CoA + H+  (cytosol)
   Genes: A965_RS0112225

13. hydroxycinnamoyl-CoA:anthocyanidin 3,5-diglucoside 5-O-glucoside-6-O-hydroxycinnamoyltransferase
   4-coumaroyl-CoA(4-) + Cyanin ⇌ Cyanidin 3-O-beta-D-glucoside 5-O-(6-coumaroyl-beta-D-glucoside) + CoA  (cytosol)
   Genes: A965_RS0112225

14. Kievitone-hydrate hydro-lyase
   Kievitone hydrate ⇌ H2O + Kievitone  (cytosol)
   Genes: A965_RS0117445

15. Malonyl-CoA:anthranilate N-malonyltransferase
   anthranilate + Malonyl-CoA ⇌ CoA + N-Malonylanthranilate  (cytosol)
   Genes: A965_RS0112845 or WP_003856214.1

16. (R)-mandelate:NAD+ 2-oxidoreductase
   NAD+ + (R)-Mandelate ⇌ Benzoylformate + H+ + NADH  (cytosol)
   Genes: WP_015572252.1 or WP_017384136.1 or A965_RS0116415

17. quercetin:oxygen 2,3-oxidoreductase (decyclizing)
   O2 + Quercetin ⇌ 2-Protocatechoylphloroglucinolcarboxylate + carbon monoxide  (cytosol)
   Genes: WP_003861565.1 or WP_017384760.1

18. (R)-(+)-Citronellal:NAD+ Oxidoreductase
   H2O + NAD+ + (R)-(+)-Citronellal ⇌ Citronellate + 2 H+ + NADH  (cytosol)
   Genes: A965_RS0116415 or WP_015572252.1 or WP_017384136.1

19. (S)-(-)-Citronellal:NAD+ Oxidoreductase
   H2O + NAD+ + (S)-3,7-Dimethyloct-6-enal ⇌ Citronellate + 2 H+ + NADH  (cytosol)
   Genes: A965_RS0116415 or WP_017384136.1 or WP_015572252.1

20. UDPglucose:trans-cinnamate beta-D-glucosyltransferase
   trans-Cinnamate + UDPglucose ⇌ trans-Cinnamoyl beta-D-glucoside + UDP  (cytosol)
   Genes: WP_015570015.1

21. thiomorpholine-3-carboxylate:NADP+ 5,6-oxidoreductase
   NADP+ + Thiomorpholine 3-carboxylate ⇌ 3,4-Dehydrothiomorpholine-3-carboxylate + H+ + NADPH  (cytosol)
   Genes: A965_RS0122075

22. thiomorpholine-3-carboxylate:NAD+ 5,6-oxidoreductase
   NAD+ + Thiomorpholine 3-carboxylate ⇌ 3,4-Dehydrothiomorpholine-3-carboxylate + H+ + NADH  (cytosol)
   Genes: A965_RS0122075

23. violaxanthin-neoxanthin isomerase (epoxide-opening)
   Violaxanthin ⇌ Neoxanthin  (cytosol)
   Genes: WP_006810187.1 or A965_RS0123180 or A965_RS0113640

24. violaxanthin-neoxanthin isomerase (epoxide-opening)
   9-cis-Neoxanthin ⇌ 9-cis-Violaxanthin  (cytosol)
   Genes: A965_RS0123180 or WP_006810187.1 or A965_RS0113640